Ubiquinone and other terpenoid-quinone biosynthesis in Staphylococcus warneri (strain SG1)
Subsystem of Path2Models BMID000000142563, a genome-scale metabolic model of Staphylococcus warneri (strain SG1). It holds 15 reactions and 10 genes.
The model assigns no subsystems; reactions are grouped by the KEGG pathway of their KEGG reaction, so a group may be only a fragment of its pathway. Arrows are two-way because the pipeline did not curate directions.

1. 4-(2-carboxyphenyl)-4-oxobutanoyl-CoA dehydratase (cyclizing) (MNXR32993_i), EC 4.1.3.36
   H2O + 1,4-dihydroxy-2-naphthoyl-CoA(4-) ⇌ H(+) + 4-(2'-carboxyphenyl)-4-oxobutyryl-CoA  (intracellular)
   Genes: A284_08590

2. O-Succinylbenzoate:CoA ligase (AMP-forming) (MNXR33936_i), EC 6.2.1.26
   diphosphate(3-) + AMP + 4-(2'-carboxyphenyl)-4-oxobutyryl-CoA ⇌ CoA + 2-succinatobenzoate + ATP  (intracellular)
   Genes: A284_04845

3. (1R,6R)-6-hydroxy-2-succinylcyclohexa-2,4-diene-1-carboxylate hydrolyase (2-succinylbenzoate-forming) (MNXR4945_i), EC 4.2.1.113
   2-succinatobenzoate + H2O ⇌ (1R,6R)-2-(3-carboxylatopropanoyl)-6-hydroxycyclohexa-2,4-diene-1-carboxylate  (intracellular)
   Genes: A284_04850

4. 2-succinyl-6-hydroxy-2,4-cyclohexadiene-1-carboxylate synthase (MNXR57288_i), EC 4.2.99.20
   (1R,6R)-2-(3-carboxylatopropanoyl)-6-hydroxycyclohexa-2,4-diene-1-carboxylate + pyruvate ⇌ 2-succinyl-5-enolpyruvyl-6-hydroxy-3-cyclohexene-1-carboxylate  (intracellular)
   Genes: A284_08595

5. 2-succinyl-5-enolpyruvyl-6-hydroxy-3-cyclohexene-1-carboxylate synthase (MNXR57284_i), EC 2.2.1.9
   H(+) + 2-oxoglutarate + isochorismate(2-) ⇌ CO(2) + 2-succinyl-5-enolpyruvyl-6-hydroxy-3-cyclohexene-1-carboxylate  (intracellular)
   Genes: A284_08600

6. all-trans-polyprenyl diphosphate:1,4-dihydroxy-2-naphthoate polyprenyltransferase (MNXR59899_i), EC 2.5.1.74
   1,4-dihydroxy-2-naphthoate + all-trans-Octaprenyl diphosphate ⇌ diphosphate(3-) + CO(2) + 2-Demethylmenaquinone  (intracellular)
   Genes: A284_08610

7. S-adenosyl-L-methione:demethylmenaquinone methyltransferase (MNXR59755_i), EC 2.1.1.163
   H(+) + S-adenosyl-L-homocysteine + Menaquinone ⇌ S-adenosyl-L-methionine + 2-Demethylmenaquinone  (intracellular)
   Genes: A284_06325

8. R06859 (MNXR60302_i), EC 2.1.1.163
   H(+) + Phylloquinone + S-adenosyl-L-homocysteine ⇌ S-adenosyl-L-methionine + demethylphylloquinone  (intracellular)
   Genes: A284_06325

9. R06858 (MNXR60301_i), EC 2.5.1.-
   1,4-dihydroxy-2-naphthoate + Phytyl diphosphate ⇌ diphosphate(3-) + CO(2) + demethylphylloquinone  (intracellular)
   Genes: A284_08610

10. R08774 (MNXR60917_i), EC 2.1.1.201
   S-adenosyl-L-homocysteine + 2-Polyprenyl-3-methyl-6-methoxy-1,4-benzoquinone ⇌ S-adenosyl-L-methionine + 2-Polyprenyl-6-methoxy-1,4-benzoquinone  (intracellular)
   Genes: A284_06325

11. methyltransferase (MNXR56039_i), EC 2.1.1.163, 2.1.1.201
   H(+) + S-adenosyl-L-homocysteine + 2-Octaprenyl-3-methyl-6-methoxy-1,4-benzoquinone ⇌ S-adenosyl-L-methionine + 6-methoxy-2-octaprenyl-1,4-benzoquinone  (intracellular)
   Genes: A284_06325

12. chorismate hydroxymutase (MNXR3070_i), EC 5.4.4.2, 5.4.99.6
   chorismate(2-) ⇌ isochorismate(2-)  (intracellular)
   Genes: A284_08605

13. NADH:menaquinone oxidoreductase (MNXR59431_i), EC 1.6.5.2
   H(+) + NADH(2-) + Menaquinone ⇌ NAD(+) + Menaquinol  (intracellular)
   Genes: A284_12342

14. NADH:phylloquinone oxidoreductase (MNXR56398_i), EC 1.6.5.2
   H(+) + NADH(2-) + Phylloquinone ⇌ phyllohydroquinone + NAD(+)  (intracellular)
   Genes: A284_12342

15. L-tyrosine:2-oxoglutarate aminotransferase (MNXR32524_i), EC 2.6.1.1, 2.6.1.5, 2.6.1.57, 2.6.1.9
   2-oxoglutarate + L-tyrosine zwitterion ⇌ 3-(4-hydroxyphenyl)pyruvate + L-glutamate  (intracellular)
   Genes: A284_09695

Genes: A284_08595, A284_08590, A284_04845, A284_04850, A284_08600, A284_08605, A284_06325, A284_08610, A284_12342, A284_09695